Model Exported from COBRA Toolbox (emilpaulitz/PCM): sulfur assimilation
Organism: an organism or community that the file does not name
3 reactions and 7 genes.

reaction | equation | compartment | EC | gene rule | PMID
APSR_h: APS reductase | 2 Glutathione + Adenosine 5-phosphosulfate -> Adenosine 5-monophosphate + 2 H+, proton + Sulfite + Glutathione disulfide | chloroplast | 1.8.4.9 | ATBla_1_1G54930 or ATBla_1_4G14530 or ATBla_1_4G28850 | -
ATPSL_h: ATP sulfurylase | Adenosine 5-triphosphate + Sulfate + H+, proton -> Diphosphate, Pyrophosphate + Adenosine 5-phosphosulfate | chloroplast | 2.7.7.4 | ATBla_1_3G32120 or ATBla_1_4G21530 or ATBla_1_5G42940 | -
SO3R_h: SO3 reductase | 7 H+, proton + Sulfite + 6 Reduced ferredoxin -> 3 H2O, water + 6 Oxidized ferredoxin + Hydrosulfide | chloroplast | 1.8.7.1 | ATBla_1_5G13440 | -